Biosynthesis of secondary metabolites - Bdellovibrio sp. NC01 (part 1 of 2)
KEGG pathway bdc01110
Organism: Bdellovibrio sp. NC01 (Prokaryotes > Bacteria > Bdellovibrionota > Bdellovibrio)
Derived from the reference map by orthology, which does not show that the pathway is active here.
Class: Pathway map

## Glyoxylate cycle (module M00012, complete in this genome)
1. Acetyl-CoA + Oxaloacetate <=> Citrate. Citrate + CoA <=> Acetyl-CoA + H2O + Oxaloacetate (R00351, EC 2.3.3.1, 2.3.3.5). Catalysed by citrate synthase: DOE51_02840; 2-methylcitrate synthase: DOE51_12490.
2. Citrate <=> cis-Aconitate. Citrate <=> cis-Aconitate + H2O (R01325, EC 4.2.1.3). Catalysed by aconitate hydratase A / 2-methylisocitrate dehydratase: DOE51_13725, acnA (DOE51_15800).
3. cis-Aconitate <=> Isocitrate. Isocitrate <=> cis-Aconitate + H2O (R01900, EC 4.2.1.3). Catalysed by aconitate hydratase A / 2-methylisocitrate dehydratase: DOE51_13725, acnA.
4. Isocitrate <=> Glyoxylate. Isocitrate <=> Succinate + Glyoxylate (R00479, EC 4.1.3.1). Catalysed by isocitrate/methylisocitrate lyase: DOE51_00435.
5. Acetyl-CoA + Glyoxylate <=> (S)-Malate. (S)-Malate + CoA <=> Acetyl-CoA + H2O + Glyoxylate (R00472, EC 2.3.3.9). Catalysed by malate synthase: DOE51_00430.
6. (S)-Malate <=> Oxaloacetate. (S)-Malate + NAD+ <=> Oxaloacetate + NADH + H+ (R00342, EC 1.1.1.37). Catalysed by malate dehydrogenase: mdh (DOE51_18700).

## C10-C20 isoprenoid biosynthesis, bacteria (module M00364, complete in this genome)
1. Dimethylallyl diphosphate + Isopentenyl diphosphate <=> Geranyl diphosphate. Dimethylallyl diphosphate + Isopentenyl diphosphate <=> Diphosphate + Geranyl diphosphate (R01658, EC 2.5.1.1). Catalysed by geranylgeranyl diphosphate synthase, type II: DOE51_00870.
2. Geranyl diphosphate + Isopentenyl diphosphate <=> trans,trans-Farnesyl diphosphate. Geranyl diphosphate + Isopentenyl diphosphate <=> Diphosphate + trans,trans-Farnesyl diphosphate (R02003, EC 2.5.1.10). Catalysed by geranylgeranyl diphosphate synthase, type II: DOE51_00870.
3. trans,trans-Farnesyl diphosphate + Isopentenyl diphosphate <=> Geranylgeranyl diphosphate. trans,trans-Farnesyl diphosphate + Isopentenyl diphosphate <=> Diphosphate + Geranylgeranyl diphosphate (R02061, EC 2.5.1.29). Catalysed by geranylgeranyl diphosphate synthase, type II: DOE51_00870.

## Cysteine biosynthesis, serine => cysteine (module M00021, complete in this genome)
1. L-Serine <=> O-Acetyl-L-serine. L-Serine + Acetyl-CoA <=> O-Acetyl-L-serine + CoA (R00586, EC 2.3.1.30). Catalysed by serine O-acetyltransferase: cysE (DOE51_15600).
2. O-Acetyl-L-serine + Hydrogen sulfide <=> L-Cysteine. O-Acetyl-L-serine + Hydrogen sulfide <=> L-Cysteine + Acetate (R00897, EC 2.5.1.47). Catalysed by cysteine synthase: cysK (DOE51_07970).

## Riboflavin biosynthesis, plants and bacteria, GTP => riboflavin/FMN/FAD (module M00125, partly present)
1. GTP <=> 2,5-Diamino-6-(5-phospho-D-ribosylamino)pyrimidin-4(3H)-one. GTP + 4 H2O <=> Formate + 2,5-Diamino-6-(5-phospho-D-ribosylamino)pyrimidin-4(3H)-one + 2 Orthophosphate (R00425, EC 3.5.4.25). Catalysed by 3,4-dihydroxy 2-butanone 4-phosphate synthase / GTP cyclohydrolase II: ribB (DOE51_15255).
2. 2,5-Diamino-6-(5-phospho-D-ribosylamino)pyrimidin-4(3H)-one <=> 5-Amino-6-(5'-phosphoribosylamino)uracil. 2,5-Diamino-6-(5-phospho-D-ribosylamino)pyrimidin-4(3H)-one + H2O <=> 5-Amino-6-(5'-phosphoribosylamino)uracil + Ammonia (R03459, EC 3.5.4.26). Catalysed by diaminohydroxyphosphoribosylaminopyrimidine deaminase / 5-amino-6-(5-phosphoribosylamino)uracil reductase: ribD (DOE51_17305).
3. 5-Amino-6-(5'-phosphoribosylamino)uracil <=> 5-Amino-6-(5'-phospho-D-ribitylamino)uracil. 5-Amino-6-(5'-phospho-D-ribitylamino)uracil + NADP+ <=> 5-Amino-6-(5'-phosphoribosylamino)uracil + NADPH + H+ (R03458, EC 1.1.1.193). Catalysed by diaminohydroxyphosphoribosylaminopyrimidine deaminase / 5-amino-6-(5-phosphoribosylamino)uracil reductase: ribD.
4. 5-Amino-6-(5'-phospho-D-ribitylamino)uracil <=> 5-Amino-6-(1-D-ribitylamino)uracil. Reaction R07280. No gene is listed for this step.
5. New starting compound: D-Ribulose 5-phosphate <=> L-3,4-Dihydroxybutan-2-one 4-phosphate. D-Ribulose 5-phosphate <=> L-3,4-Dihydroxybutan-2-one 4-phosphate + Formate (R07281, EC 4.1.99.12). Catalysed by 3,4-dihydroxy 2-butanone 4-phosphate synthase / GTP cyclohydrolase II: ribB.
6. 5-Amino-6-(1-D-ribitylamino)uracil + L-3,4-Dihydroxybutan-2-one 4-phosphate <=> 6,7-Dimethyl-8-(D-ribityl)lumazine. 5-Amino-6-(1-D-ribitylamino)uracil + L-3,4-Dihydroxybutan-2-one 4-phosphate <=> 6,7-Dimethyl-8-(D-ribityl)lumazine + 2 H2O + Orthophosphate (R04457, EC 2.5.1.78). Catalysed by 6,7-dimethyl-8-ribityllumazine synthase: DOE51_15250.
7. 6,7-Dimethyl-8-(D-ribityl)lumazine <=> Riboflavin. 2 6,7-Dimethyl-8-(D-ribityl)lumazine <=> Riboflavin + 5-Amino-6-(1-D-ribitylamino)uracil (R00066, EC 2.5.1.9). Catalysed by riboflavin synthase: DOE51_15260.
8. Riboflavin <=> FMN. ATP + Riboflavin <=> ADP + FMN (R00549, EC 2.7.1.26). Catalysed by riboflavin kinase / FMN adenylyltransferase: DOE51_07010.
9. FMN <=> FAD. ATP + FMN <=> Diphosphate + FAD (R00161, EC 2.7.7.2). Catalysed by riboflavin kinase / FMN adenylyltransferase: DOE51_07010.

## Menaquinone biosynthesis, chorismate (+ polyprenyl-PP) => menaquinol (module M00116, partly present)
1. Chorismate <=> Isochorismate (R01717, EC 5.4.4.2). Catalysed by menaquinone-specific isochorismate synthase: DOE51_17080.
2. Isochorismate <=> 2-Succinyl-5-enolpyruvyl-6-hydroxy-3-cyclohexene-1-carboxylate. Isochorismate + 2-Oxoglutarate <=> 2-Succinyl-5-enolpyruvyl-6-hydroxy-3-cyclohexene-1-carboxylate + CO2 (R08165, EC 2.2.1.9). Catalysed by 2-succinyl-5-enolpyruvyl-6-hydroxy-3-cyclohexene-1-carboxylate synthase: menD (DOE51_17075).
3. 2-Succinyl-5-enolpyruvyl-6-hydroxy-3-cyclohexene-1-carboxylate <=> (1R,6R)-6-Hydroxy-2-succinylcyclohexa-2,4-diene-1-carboxylate. 2-Succinyl-5-enolpyruvyl-6-hydroxy-3-cyclohexene-1-carboxylate <=> (1R,6R)-6-Hydroxy-2-succinylcyclohexa-2,4-diene-1-carboxylate + Pyruvate (R08166, EC 4.2.99.20). Catalysed by 2-succinyl-6-hydroxy-2,4-cyclohexadiene-1-carboxylate synthase: DOE51_17070.
4. (1R,6R)-6-Hydroxy-2-succinylcyclohexa-2,4-diene-1-carboxylate <=> 2-Succinylbenzoate. 2-Succinylbenzoate + H2O <=> (1R,6R)-6-Hydroxy-2-succinylcyclohexa-2,4-diene-1-carboxylate (R04031, EC 4.2.1.113). Catalysed by o-succinylbenzoate synthase: DOE51_02760.
5. 2-Succinylbenzoate <=> 2-Succinylbenzoyl-CoA. ATP + 2-Succinylbenzoate + CoA <=> AMP + Diphosphate + 2-Succinylbenzoyl-CoA (R04030, EC 6.2.1.26). Catalysed by o-succinylbenzoate---CoA ligase: DOE51_02765.
6. 2-Succinylbenzoyl-CoA <=> 1,4-Dihydroxy-2-naphthoyl-CoA. 2-Succinylbenzoyl-CoA <=> 1,4-Dihydroxy-2-naphthoyl-CoA + H2O (R07263, EC 4.1.3.36). Catalysed by naphthoate synthase: DOE51_17105.
7. 1,4-Dihydroxy-2-naphthoyl-CoA <=> 1,4-Dihydroxy-2-naphthoate. Reaction R07262. No gene is listed for this step.
8. 1,4-Dihydroxy-2-naphthoate + all-trans-Polyprenyl diphosphate <=> Demethylmenaquinol. all-trans-Polyprenyl diphosphate + 1,4-Dihydroxy-2-naphthoate <=> Demethylmenaquinol + Diphosphate + CO2 (R10757, EC 2.5.1.74). Catalysed by 1,4-dihydroxy-2-naphthoate polyprenyltransferase: menA (DOE51_02755), DOE51_02800.
9. Demethylmenaquinol <=> Menaquinol. Demethylmenaquinol + S-Adenosyl-L-methionine <=> Menaquinol + S-Adenosyl-L-homocysteine (R09736, EC 2.1.1.163). Catalysed by demethylmenaquinone methyltransferase / 2-methoxy-6-polyprenyl-1,4-benzoquinol methylase: DOE51_17090.

## Heme biosynthesis, plants and bacteria, glutamate => heme (module M00121, partly present)
1. L-Glutamate <=> L-Glutamyl-tRNA(Glu). Reaction R05578. No gene is listed for this step.
2. L-Glutamyl-tRNA(Glu) <=> (S)-4-Amino-5-oxopentanoate. L-Glutamyl-tRNA(Glu) + NADPH + H+ <=> (S)-4-Amino-5-oxopentanoate + tRNA(Glu) + NADP+ (R04109, EC 1.2.1.70). Catalysed by glutamyl-tRNA reductase: DOE51_16920.
3. (S)-4-Amino-5-oxopentanoate <=> 5-Aminolevulinate. 5-Aminolevulinate <=> (S)-4-Amino-5-oxopentanoate (R02272, EC 5.4.3.8). Catalysed by glutamate-1-semialdehyde 2,1-aminomutase: DOE51_16930.
4. 5-Aminolevulinate <=> Porphobilinogen. 2 5-Aminolevulinate <=> Porphobilinogen + 2 H2O (R00036, EC 4.2.1.24). Catalysed by porphobilinogen synthase: DOE51_16915.
5. Porphobilinogen <=> Hydroxymethylbilane. 4 Porphobilinogen + H2O <=> Hydroxymethylbilane + 4 Ammonia (R00084, EC 2.5.1.61). Catalysed by hydroxymethylbilane synthase: hemC (DOE51_16925).
6. Hydroxymethylbilane <=> Uroporphyrinogen III. Reaction R03165. No gene is listed for this step.
7. Uroporphyrinogen III <=> Coproporphyrinogen III. Uroporphyrinogen III <=> Coproporphyrinogen III + 4 CO2 (R03197, EC 4.1.1.37). Catalysed by uroporphyrinogen decarboxylase: DOE51_16945.
8. Coproporphyrinogen III <=> Protoporphyrinogen IX. Coproporphyrinogen III + 2 S-Adenosyl-L-methionine <=> Protoporphyrinogen IX + 2 CO2 + 2 L-Methionine + 2 5'-Deoxyadenosine (R06895, EC 1.3.98.3). Catalysed by oxygen-independent coproporphyrinogen III oxidase: hemN (DOE51_16950).
9. Protoporphyrinogen IX <=> Protoporphyrin. Protoporphyrinogen IX + 3 Oxygen <=> Protoporphyrin + 3 Hydrogen peroxide (R03222, EC 1.3.3.4). Catalysed by protoporphyrinogen/coproporphyrinogen III oxidase: DOE51_16955.
10. Protoporphyrin <=> Heme. Protoporphyrin + Fe2+ <=> Heme + 2 H+ (R00310, EC 4.98.1.1). Catalysed by protoporphyrin/coproporphyrin ferrochelatase: DOE51_16960.

## Lysine biosynthesis, DAP aminotransferase pathway, aspartate => lysine (module M00527, partly present)
1. L-Aspartate <=> 4-Phospho-L-aspartate. ATP + L-Aspartate <=> ADP + 4-Phospho-L-aspartate (R00480, EC 2.7.2.4). Catalysed by aspartate kinase: DOE51_00670, DOE51_02675.
2. 4-Phospho-L-aspartate <=> L-Aspartate 4-semialdehyde. L-Aspartate 4-semialdehyde + Orthophosphate + NADP+ <=> 4-Phospho-L-aspartate + NADPH + H+ (R02291, EC 1.2.1.11). Catalysed by aspartate-semialdehyde dehydrogenase: DOE51_02525.
3. L-Aspartate 4-semialdehyde <=> (2S,4S)-4-Hydroxy-2,3,4,5-tetrahydrodipicolinate. L-Aspartate 4-semialdehyde + Pyruvate <=> (2S,4S)-4-Hydroxy-2,3,4,5-tetrahydrodipicolinate + H2O (R10147, EC 4.3.3.7). Catalysed by 4-hydroxy-tetrahydrodipicolinate synthase: DOE51_00240.
4. (2S,4S)-4-Hydroxy-2,3,4,5-tetrahydrodipicolinate <=> 2,3,4,5-Tetrahydrodipicolinate. 2,3,4,5-Tetrahydrodipicolinate + NAD+ + H2O <=> (2S,4S)-4-Hydroxy-2,3,4,5-tetrahydrodipicolinate + NADH + H+ (R04198, EC 1.17.1.8). Catalysed by 4-hydroxy-tetrahydrodipicolinate reductase: DOE51_00245. Alternatively: 2,3,4,5-Tetrahydrodipicolinate + NADP+ + H2O <=> (2S,4S)-4-Hydroxy-2,3,4,5-tetrahydrodipicolinate + NADPH + H+ (R04199, EC 1.17.1.8). Catalysed by 4-hydroxy-tetrahydrodipicolinate reductase: DOE51_00245.
5. 2,3,4,5-Tetrahydrodipicolinate <=> LL-2,6-Diaminoheptanedioate. Reaction R07613. No gene is listed for this step.
6. LL-2,6-Diaminoheptanedioate <=> meso-2,6-Diaminoheptanedioate (R02735, EC 5.1.1.7). Catalysed by diaminopimelate epimerase: DOE51_00235.
7. meso-2,6-Diaminoheptanedioate <=> L-Lysine. meso-2,6-Diaminoheptanedioate <=> L-Lysine + CO2 (R00451, EC 4.1.1.20). Catalysed by diaminopimelate decarboxylase: lysA (DOE51_08450).

## Shikimate pathway, phosphoenolpyruvate + erythrose-4P => chorismate (module M00022, partly present)
1. Phosphoenolpyruvate + D-Erythrose 4-phosphate <=> 2-Dehydro-3-deoxy-D-arabino-heptonate 7-phosphate. Phosphoenolpyruvate + D-Erythrose 4-phosphate + H2O <=> 2-Dehydro-3-deoxy-D-arabino-heptonate 7-phosphate + Orthophosphate (R01826, EC 2.5.1.54). Catalysed by 3-deoxy-7-phosphoheptulonate synthase: aroF (DOE51_17085).
2. 2-Dehydro-3-deoxy-D-arabino-heptonate 7-phosphate <=> 3-Dehydroquinate. 2-Dehydro-3-deoxy-D-arabino-heptonate 7-phosphate <=> 3-Dehydroquinate + Orthophosphate (R03083, EC 4.2.3.4). Catalysed by 3-dehydroquinate synthase: DOE51_17125.
3. 3-Dehydroquinate <=> 3-Dehydroshikimate. Reaction R03084. No gene is listed for this step.
4. 3-Dehydroshikimate <=> Shikimate. Shikimate + NADP+ <=> 3-Dehydroshikimate + NADPH + H+ (R02413, EC 1.1.1.25). Catalysed by shikimate dehydrogenase: DOE51_07015.
5. Shikimate <=> Shikimate 3-phosphate. Reaction R02412. No gene is listed for this step.
6. Shikimate 3-phosphate <=> 5-O-(1-Carboxyvinyl)-3-phosphoshikimate. Phosphoenolpyruvate + Shikimate 3-phosphate <=> Orthophosphate + 5-O-(1-Carboxyvinyl)-3-phosphoshikimate (R03460, EC 2.5.1.19). Catalysed by 3-phosphoshikimate 1-carboxyvinyltransferase: DOE51_17120.
7. 5-O-(1-Carboxyvinyl)-3-phosphoshikimate <=> Chorismate. 5-O-(1-Carboxyvinyl)-3-phosphoshikimate <=> Chorismate + Orthophosphate (R01714, EC 4.2.3.5). Catalysed by chorismate synthase: DOE51_17110.

## Pantothenate biosynthesis, valine/L-aspartate => pantothenate (module M00119, partly present)
1. L-Valine <=> 3-Methyl-2-oxobutanoic acid. L-Valine + 2-Oxoglutarate <=> 3-Methyl-2-oxobutanoic acid + L-Glutamate (R01214, EC 2.6.1.42). Catalysed by branched-chain amino acid aminotransferase: DOE51_06710.
2. 3-Methyl-2-oxobutanoic acid <=> 2-Dehydropantoate. 5,10-Methylenetetrahydrofolate + 3-Methyl-2-oxobutanoic acid + H2O <=> Tetrahydrofolate + 2-Dehydropantoate (R01226, EC 2.1.2.11). Catalysed by 3-methyl-2-oxobutanoate hydroxymethyltransferase: panB (DOE51_17365).
3. 2-Dehydropantoate <=> (R)-Pantoate. (R)-Pantoate + NADP+ <=> 2-Dehydropantoate + NADPH + H+ (R02472, EC 1.1.1.169). Catalysed by 2-dehydropantoate 2-reductase: DOE51_17360.
4. New starting compound: L-Aspartate <=> beta-Alanine. L-Aspartate <=> beta-Alanine + CO2 (R00489, EC 4.1.1.11). Catalysed by aspartate 1-decarboxylase: DOE51_17385.
5. (R)-Pantoate + beta-Alanine <=> Pantothenate. ATP + (R)-Pantoate + beta-Alanine <=> AMP + Diphosphate + Pantothenate (R02473, EC 6.3.2.1). Catalysed by pantoate--beta-alanine ligase: panC (DOE51_17370).

## C5 isoprenoid biosynthesis, mevalonate pathway (module M00095, partly present)
1. Acetyl-CoA <=> Acetoacetyl-CoA. 2 Acetyl-CoA <=> CoA + Acetoacetyl-CoA (R00238, EC 2.3.1.16, 2.3.1.9). Catalysed by acetyl-CoA C-acetyltransferase: DOE51_03775, DOE51_09885; acetyl-CoA acyltransferase: DOE51_08725.
2. Acetoacetyl-CoA + Acetyl-CoA <=> (S)-3-Hydroxy-3-methylglutaryl-CoA. Reaction R01978. No gene is listed for this step.
3. (S)-3-Hydroxy-3-methylglutaryl-CoA <=> (R)-Mevalonate. Reaction R02082. No gene is listed for this step.
4. (R)-Mevalonate <=> (R)-5-Phosphomevalonate. ATP + (R)-Mevalonate <=> ADP + (R)-5-Phosphomevalonate (R02245, EC 2.7.1.36). Catalysed by mevalonate kinase: DOE51_07645.
5. (R)-5-Phosphomevalonate <=> (R)-5-Diphosphomevalonate. Reaction R03245. No gene is listed for this step.
6. (R)-5-Diphosphomevalonate <=> Isopentenyl diphosphate. ATP + (R)-5-Diphosphomevalonate <=> ADP + Orthophosphate + Isopentenyl diphosphate + CO2 (R01121, EC 4.1.1.33). Catalysed by diphosphomevalonate decarboxylase: mvaD (DOE51_07640).
7. Isopentenyl diphosphate <=> Dimethylallyl diphosphate (R01123, EC 5.3.3.2). Catalysed by isopentenyl-diphosphate Delta-isomerase: DOE51_07625.

## dTDP-L-Rha biosynthesis, Glc-1P => dTDP-L-Rha (module M00793, partly present)
1. D-Glucose 1-phosphate <=> dTDP-glucose. dTTP + D-Glucose 1-phosphate <=> Diphosphate + dTDP-glucose (R02328, EC 2.7.7.24). Catalysed by glucose-1-phosphate thymidylyltransferase: rfbA (DOE51_08875).
2. dTDP-glucose <=> dTDP-4-oxo-6-deoxy-D-glucose. dTDP-glucose <=> dTDP-4-oxo-6-deoxy-D-glucose + H2O (R06513, EC 4.2.1.46). Catalysed by dTDP-glucose 4,6-dehydratase: rfbB (DOE51_08870).
3. dTDP-4-oxo-6-deoxy-D-glucose <=> dTDP-4-dehydro-beta-L-rhamnose. Reaction R06514. No gene is listed for this step.
4. dTDP-4-dehydro-beta-L-rhamnose <=> dTDP-L-rhamnose. Reaction R02777. No gene is listed for this step.

## Further reactions
  3-Oxo-OPC8-CoA <=> OPC6-CoA. OPC6-CoA + Acetyl-CoA <=> CoA + 3-Oxo-OPC8-CoA (R07891, EC 2.3.1.16). Catalysed by acetyl-CoA acyltransferase: DOE51_08725.
  3-Oxo-OPC6-CoA <=> OPC4-CoA. OPC4-CoA + Acetyl-CoA <=> CoA + 3-Oxo-OPC6-CoA (R07895, EC 2.3.1.16). Catalysed by acetyl-CoA acyltransferase: DOE51_08725.
  3-Oxo-OPC4-CoA <=> (+)-7-Isojasmonic acid CoA. (+)-7-Isojasmonic acid CoA + Acetyl-CoA <=> CoA + 3-Oxo-OPC4-CoA (R07899, EC 2.3.1.16). Catalysed by acetyl-CoA acyltransferase: DOE51_08725.
  (S)-3-Hydroxy-3-methylglutaryl-CoA <=> (R)-Mevalonate. (R)-Mevalonate + CoA + 2 NAD+ <=> (S)-3-Hydroxy-3-methylglutaryl-CoA + 2 NADH + 2 H+ (R02081, EC 1.1.1.88). Catalysed by hydroxymethylglutaryl-CoA reductase: DOE51_07630.
  (S)-3-Methyl-2-oxopentanoic acid <=> L-Isoleucine. L-Isoleucine + 2-Oxoglutarate <=> (S)-3-Methyl-2-oxopentanoic acid + L-Glutamate (R02199, EC 2.6.1.42). Catalysed by branched-chain amino acid aminotransferase: DOE51_06710.
  3-(Imidazol-4-yl)-2-oxopropyl phosphate <=> L-Histidinol phosphate. L-Histidinol phosphate + 2-Oxoglutarate <=> 3-(Imidazol-4-yl)-2-oxopropyl phosphate + L-Glutamate (R03243, EC 2.6.1.9). Catalysed by histidinol-phosphate aminotransferase: DOE51_05025.
  2-Phosphoglycolate <=> Glycolate. 2-Phosphoglycolate + H2O <=> Glycolate + Orthophosphate (R01334, EC 3.1.3.18). Catalysed by phosphoglycolate phosphatase: DOE51_01980.
  Hydrogen peroxide <=> Oxygen. 2 Hydrogen peroxide <=> Oxygen + 2 H2O (R00009, EC 1.11.1.6). Catalysed by catalase: DOE51_10510, DOE51_18740.
  Glycine <=> L-Serine. 5,10-Methylenetetrahydrofolate + Glycine + H2O <=> Tetrahydrofolate + L-Serine (R00945, EC 2.1.2.1). Catalysed by glycine hydroxymethyltransferase: glyA (DOE51_09520).
  Glycine <=> Ammonia. Glycine + Tetrahydrofolate + NAD+ <=> 5,10-Methylenetetrahydrofolate + Ammonia + CO2 + NADH + H+ (R01221, EC 1.4.1.27). Catalysed by glycine cleavage system P protein (glycine dehydrogenase): gcvP (DOE51_03470); dihydrolipoyl dehydrogenase: lpdA (DOE51_03785), lpdA (DOE51_13505); glycine cleavage system T protein (aminomethyltransferase): gcvT (DOE51_03435); glycine cleavage system H protein: DOE51_01195, gcvH (DOE51_03430).
  2-Polyprenyl-6-hydroxyphenol <=> 2-Polyprenyl-6-methoxyphenol. 2-Polyprenyl-6-hydroxyphenol + S-Adenosyl-L-methionine <=> 2-Polyprenyl-6-methoxyphenol + S-Adenosyl-L-homocysteine (R08769, EC 2.1.1.222). Catalysed by 2-polyprenyl-6-hydroxyphenyl methylase / 3-demethylubiquinone-9 3-methyltransferase: ubiG (DOE51_17655).
  2-Methoxy-6-all-trans-polyprenyl-1,4-benzoquinol <=> 5-Methoxy-2-methyl-3-(all-trans-polyprenyl)benzene-1,4-diol. S-Adenosyl-L-methionine + 2-Methoxy-6-all-trans-polyprenyl-1,4-benzoquinol <=> S-Adenosyl-L-homocysteine + 5-Methoxy-2-methyl-3-(all-trans-polyprenyl)benzene-1,4-diol (R09737, EC 2.1.1.201). Catalysed by demethylmenaquinone methyltransferase / 2-methoxy-6-polyprenyl-1,4-benzoquinol methylase: DOE51_17090.
  3-Demethylubiquinol <=> Ubiquinol. S-Adenosyl-L-methionine + 3-Demethylubiquinol <=> S-Adenosyl-L-homocysteine + Ubiquinol (R12657, EC 2.1.1.64). Catalysed by 2-polyprenyl-6-hydroxyphenyl methylase / 3-demethylubiquinone-9 3-methyltransferase: ubiG.
  D-Fructose 6-phosphate <=> D-Mannose 6-phosphate. D-Mannose 6-phosphate <=> D-Fructose 6-phosphate (R00772, EC 5.3.1.8). Catalysed by mannose-1-phosphate guanylyltransferase / mannose-6-phosphate isomerase: DOE51_14905.
  D-Mannose 6-phosphate <=> D-Mannose 1-phosphate (R01818, EC 5.4.2.8). Catalysed by phosphomannomutase / phosphoglucomutase: DOE51_00065.
  D-Mannose 1-phosphate <=> GDP-mannose. GTP + D-Mannose 1-phosphate <=> Diphosphate + GDP-mannose (R00885, EC 2.7.7.13). Catalysed by mannose-1-phosphate guanylyltransferase: DOE51_18465; mannose-1-phosphate guanylyltransferase / mannose-6-phosphate isomerase: DOE51_14905.
  Anthraniloyl-CoA <=> 2-Methylquinolin-4-ol. Anthraniloyl-CoA + 2 Malonyl-CoA <=> 2-Methylquinolin-4-ol + 3 CO2 + 3 CoA (R12049, EC 2.3.1.-). Catalysed by acyl carrier protein: DOE51_09535.
  L-Methionine <=> S-Adenosyl-L-methionine. Orthophosphate + Diphosphate + S-Adenosyl-L-methionine <=> ATP + L-Methionine + H2O (R00177, EC 2.5.1.6). Catalysed by S-adenosylmethionine synthetase: DOE51_04060.
  Ammonia <=> L-Glutamine. ATP + L-Glutamate + Ammonia <=> ADP + Orthophosphate + L-Glutamine (R00253, EC 6.3.1.2). Catalysed by glutamine synthetase: glnA (DOE51_01200).
  L-Glutamine <=> Carbamoyl phosphate. 2 ATP + L-Glutamine + HCO3- + H2O <=> 2 ADP + Orthophosphate + L-Glutamate + Carbamoyl phosphate (R00575, EC 6.3.5.5). Catalysed by carbamoyl-phosphate synthase large subunit: carB (DOE51_04115); carbamoyl-phosphate synthase small subunit: DOE51_04105.
  Chorismate <=> Prephenate (R01715, EC 5.4.99.5). Catalysed by chorismate mutase: DOE51_10485.
  Phenylpyruvate <=> L-Phenylalanine. L-Phenylalanine + 2-Oxoglutarate <=> Phenylpyruvate + L-Glutamate (R00694, EC 2.6.1.1, 2.6.1.9). Catalysed by aspartate aminotransferase: DOE51_03080; histidinol-phosphate aminotransferase: DOE51_05025.
  L-Glutamate + L-Cysteine => gamma-L-Glutamyl-L-cysteine. ATP + L-Glutamate + L-Cysteine <=> ADP + Orthophosphate + gamma-L-Glutamyl-L-cysteine (R00894, EC 6.3.2.2). Catalysed by glutamate---cysteine ligase: gshA (DOE51_18355).
  trans,trans-Farnesyl diphosphate <=> di-trans,poly-cis-Undecaprenyl diphosphate. trans,trans-Farnesyl diphosphate + 8 Isopentenyl diphosphate <=> di-trans,poly-cis-Undecaprenyl diphosphate + 8 Diphosphate (R06447, EC 2.5.1.31). Catalysed by undecaprenyl diphosphate synthase: DOE51_18580.
  trans,trans-Farnesyl diphosphate <=> all-trans-Octaprenyl diphosphate. trans,trans-Farnesyl diphosphate + 5 Isopentenyl diphosphate <=> all-trans-Octaprenyl diphosphate + 5 Diphosphate (R09248, EC 2.5.1.90). Catalysed by octaprenyl-diphosphate synthase: DOE51_02795.
  Acyl-carrier protein + Malonyl-CoA <=> Malonyl-[acyl-carrier protein]. Malonyl-CoA + Acyl-carrier protein <=> CoA + Malonyl-[acyl-carrier protein] (R01626, EC 2.3.1.39). Catalysed by [acyl-carrier-protein] S-malonyltransferase: fabD (DOE51_09545).
  Acetyl-CoA <=> Malonyl-CoA. ATP + Acetyl-CoA + HCO3- <=> ADP + Orthophosphate + Malonyl-CoA (R00742, EC 6.4.1.2). Catalysed by acetyl-CoA carboxylase, biotin carboxylase subunit: accC (DOE51_18925).
  Acetaldehyde <=> Acetate. Acetaldehyde + NAD+ + H2O <=> Acetate + NADH + H+ (R00710, EC 1.2.1.3). Catalysed by aldehyde dehydrogenase (NAD+): DOE51_01490, DOE51_11335.
  Acetate <=> Acetyl-CoA. ATP + Acetate + CoA <=> AMP + Diphosphate + Acetyl-CoA (R00235, EC 6.2.1.1). Catalysed by acetyl-CoA synthetase: DOE51_02585, acs (DOE51_05890).
  Propanoyl-CoA + Acetyl-CoA <=> 2-Methylacetoacetyl-CoA. Propanoyl-CoA + Acetyl-CoA <=> CoA + 2-Methylacetoacetyl-CoA (R00927, EC 2.3.1.16). Catalysed by acetyl-CoA acyltransferase: DOE51_08725.
  Malonyl-CoA <=> Dodecanoyl-[acyl-carrier protein]. Malonyl-CoA + Acetyl-CoA <=> Dodecanoyl-[acyl-carrier protein] (R11671). Catalysed by 3-oxoacyl-[acyl-carrier protein] reductase: DOE51_01255, DOE51_02175, fabG (DOE51_09540), DOE51_12650, DOE51_18060; [acyl-carrier-protein] S-malonyltransferase: fabD.
  L-Aspartate <=> Oxaloacetate. L-Aspartate + 2-Oxoglutarate <=> Oxaloacetate + L-Glutamate (R00355, EC 2.6.1.1). Catalysed by aspartate aminotransferase: DOE51_03080.
  Pyruvate <=> Phosphoenolpyruvate. ATP + Pyruvate + H2O <=> AMP + Phosphoenolpyruvate + Orthophosphate (R00199, EC 2.7.9.2). Catalysed by pyruvate, water dikinase: DOE51_02010.
  Pyruvate <=> Phosphoenolpyruvate. ATP + Pyruvate <=> ADP + Phosphoenolpyruvate (R00200, EC 2.7.1.40). Catalysed by pyruvate kinase: pyk (DOE51_09915).
  Pyruvate <=> Acetyl-CoA. Pyruvate + CoA + NAD+ <=> Acetyl-CoA + CO2 + NADH + H+ (R00209, EC 1.2.1.104). Catalysed by pyruvate dehydrogenase E1 component: DOE51_02100; dihydrolipoyl dehydrogenase: lpdA; pyruvate dehydrogenase E2 component (dihydrolipoyllysine-residue acetyltransferase): DOE51_03790.
  Sinapyl alcohol <=> Syringyl lignin (R03919, EC 1.11.1.21). Catalysed by catalase-peroxidase: katG (DOE51_17945).
  Dopamine <=> 3,4-Dihydroxyphenylacetaldehyde. Dopamine + H2O + Oxygen <=> 3,4-Dihydroxyphenylacetaldehyde + Ammonia + Hydrogen peroxide (R04300, EC 1.4.3.4). Catalysed by monoamine oxidase: DOE51_12610.
  L-Tyrosine <=> 3-(4-Hydroxyphenyl)pyruvate. L-Tyrosine + 2-Oxoglutarate <=> 3-(4-Hydroxyphenyl)pyruvate + L-Glutamate (R00734, EC 2.6.1.1, 2.6.1.9). Catalysed by aspartate aminotransferase: DOE51_03080; histidinol-phosphate aminotransferase: DOE51_05025.
  Coniferyl alcohol <=> Guaiacyl lignin (R02596, EC 1.11.1.21). Catalysed by catalase-peroxidase: katG.
  4-Coumaryl alcohol <=> p-Hydroxyphenyl lignin (R04007, EC 1.11.1.21). Catalysed by catalase-peroxidase: katG.
